1310.8 (emmamglass/Bacterial_Pathogens_GENRE_Database): Cyanoamino acid metabolism
Organism: Streptococcus sobrinus
4 reactions and 4 genes.
The model file names no subsystems; reactions are grouped by the subsystem or pathway that their identifiers have in BiGG, VMH, KEGG or MetaCyc, so a group may be only a fragment of its pathway.
Gene identifiers with a prefix, such as now:GBF35_11770, appear to be sequence matches in KEGG and can belong to other species.

1. (R)-Prunasin beta-D-glucohydrolase (rxn15343_c), EC 3.2.1.118
   H2O + (R)-Prunasin <=> Mandelonitrile + ALPHA-D-GLUCOSE  (cytosol)
   Genes: now:GBF35_11770 or xhy:FZ025_16700 or noa:BKM31_32915

2. amygdalin beta-glucosidase (rxn15387_c), EC 3.2.1.117
   (R)-Prunasin + ALPHA-D-GLUCOSE <=> (R)-Amygdalin + H2O  (cytosol)
   Genes: now:GBF35_11770 or xhy:FZ025_16700 or noa:BKM31_32915

3. alpha-Aminopropiononitrile aminohydrolase (rxn15410_c), EC 3.5.5.1
   alpha-Aminopropiononitrile + 2 H2O + H+ <=> NH3 + D-Alanine  (cytosol)
   Genes: lrs:PX52LOC_04805

4. gamma-Amino-gamma-cyanobutanoate aminohydrolase (rxn15274_c), EC 3.5.5.1
   4-Amino-4-cyanobutanoic acid + 2 H2O <=> D-Glutamate + NH3  (cytosol)
   Genes: lrs:PX52LOC_04805